Biosynthesis of type II polyketide products in Legionella pneumophila
Subsystem of 446.995 (emmamglass/PATHGENN), a genome-scale metabolic model of Legionella pneumophila. It holds 5 reactions and 2 genes.
The model file names no subsystems; reactions are grouped by the subsystem or pathway that their identifiers have in BiGG, VMH, KEGG or MetaCyc, so a group may be only a fragment of its pathway.

reaction | equation | compartment | EC | gene rule | PMID
aclacinomycin N:oxygen oxidoreductase | (1R,2R,4S)-2-ethyl-2,7-dihydroxy-1-(methoxycarbonyl)-6,11-dioxo-4-{[2,3,6-trideoxy-4-O-{2,6-dideoxy-4-O-[(2S,5S,6S)-5-hydroxy-6-methyltetrahydro-2H-pyran-2-yl]-alpha-L-lyxo-hexopyranosyl}-3-(dimethylammonio)-alpha-L-lyxo-hexopyranosyl]oxy}-1,2,3,4,6,11-hexahydrotetracen-5-olate + O2 => (1R,2R,4S)-2-ethyl-2,7-dihydroxy-1-(methoxycarbonyl)-6,11-dioxo-4-{[2,3,6-trideoxy-4-O-{2,6-dideoxy-4-O-[(2R,6S)-6-methyl-5-oxotetrahydro-2H-pyran-2-yl]-alpha-L-lyxo-hexopyranosyl}-3-(dimethylammonio)-alpha-L-lyxo-hexopyranosyl]oxy}-1,2,3,4,6,11-hexahydrotetracen-5-olate + H2O2 | cytosol | 1.1.3.-, 1.1.3.45 | ag:ABI15166 | -
aclacinomycin A:oxygen oxidoreductase | O2 + (1R,2R,4S)-2-ethyl-2,7-dihydroxy-1-(methoxycarbonyl)-6,11-dioxo-4-{[2,3,6-trideoxy-4-O-{2,6-dideoxy-4-O-[(2R,6S)-6-methyl-5-oxotetrahydro-2H-pyran-2-yl]-alpha-L-lyxo-hexopyranosyl}-3-(dimethylammonio)-alpha-L-lyxo-hexopyranosyl]oxy}-1,2,3,4,6,11-hexahydrotetracen-5-olate => (1R,2R,4S)-2-ethyl-2,7-dihydroxy-1-(methoxycarbonyl)-6,11-dioxo-4-{[2,3,6-trideoxy-4-O-{2,6-dideoxy-4-O-[(2R,6S)-6-methyl-5-oxo-5,6-dihydro-2H-pyran-2-yl]-alpha-L-lyxo-hexopyranosyl}-3-(dimethylazaniumyl)-alpha-L-lyxo-hexopyranosyl]oxy}-1,2,3,4,6,11-hexahydrotetracen-5-olate + H2O2 | cytosol | 1.3.3.-, 1.3.3.14 | ag:ABI15166 | -
nogalavinone:NADP+ 7-oxidoreductase | (1R,2S)-2,7-dihydroxy-1-(methoxycarbonyl)-2-methyl-4,6,11-trioxo-1,2,3,4,6,11-hexahydrotetracen-5-olate + NADPH + H+ <=> Nogalamycinone + NADP | cytosol | 1.1.1.- | ag:AAF73457 | -
Aklavinone:Nadp+ 7-Oxidoreductase | Aklavinone => Aklaviketone + 2 H+ | cytosol | 1.1.1.- | ag:AAF73457 | -
Auramycinone:Nadp+ 7-Oxidoreductase | Auramycinone => Auraviketone + 2 H+ | cytosol | 1.1.1.- | ag:AAF73457 | -

Genes: ag:ABI15166, ag:AAF73457